Carbohydrates and related molecules in Pseudoxanthomonas suwonensis J47
Subsystem of EMBL GEMs Pseudoxanthomonas suwonensis J47, a genome-scale metabolic model of Pseudoxanthomonas suwonensis J47. It holds 3 reactions and 2 genes.
The model file names no subsystems; reactions are grouped by the subsystem or pathway that their identifiers have in BiGG, VMH, KEGG or MetaCyc, so a group may be only a fragment of its pathway.

- ATP + 2-Inosose → ADP + Dihydroxyacetone phosphate + 2 H+ + Malonate semialdehyde in the cytosol. Inositol catabolic reactions  lumped, no gene assigned.
- 3 H2O + Alpha L Arabinan → 3 L-Arabinose in the extracellular space. Alpha N arabinofuranosidase, encoded by WP_028920702.1.
- 2 H2O + Dextrin → 2 D-Glucose in the cytosol. Maltodextrin glucosidase  dextrin, encoded by WP_028918619.1.